One subsystem of bin_10_operams (gzampieri/coco_paper), a genome-scale metabolic model of an organism or community that the file does not name: 77 reactions and 49 genes.
The model file names no subsystems; reactions are grouped by the subsystem or pathway that their identifiers have in BiGG, VMH, KEGG or MetaCyc, so a group may be only a fragment of its pathway.

1. 1,2 diacylglycerol transport via flipping (periplasm to cytoplasm, n-C12:0)
   1,2-Diacyl-sn-glycerol (didodecanoyl, n-C12:0) [periplasm] -> 1,2-Diacyl-sn-glycerol (didodecanoyl, n-C12:0) [cytosol]

2. 1,2 diacylglycerol transport via flipping (periplasm to cytoplasm, n-C14:1)
   1,2-Diacyl-sn-glycerol (ditetradec-7-enoyl, n-C14:1) [periplasm] -> 1,2-Diacyl-sn-glycerol (ditetradec-7-enoyl, n-C14:1) [cytosol]

3. 1,2 diacylglycerol transport via flipping (periplasm to cytoplasm, n-C16:1)
   1,2-Diacyl-sn-glycerol (dihexadec-9-enoyl, n-C16:1) [periplasm] -> 1,2-Diacyl-sn-glycerol (dihexadec-9-enoyl, n-C16:1) [cytosol]

4. 1,2 diacylglycerol transport via flipping (periplasm to cytoplasm, n-C18:0)
   1,2-Diacyl-sn-glycerol (dioctadecanoyl, n-C18:0) [periplasm] -> 1,2-Diacyl-sn-glycerol (dioctadecanoyl, n-C18:0) [cytosol]

5. 2-Acyl-sn-glycero-3-phosphatidate (n-C14:1) transporter via facilitated diffusion (periplasm)
   2-tetradec-7-enoyl-sn-glycerol 3-phosphate [periplasm] -> 2-tetradec-7-enoyl-sn-glycerol 3-phosphate [cytosol]

6. 2-Acyl-sn-glycero-3-phosphatidate (n-C18:1) transporter via facilitated diffusion (periplasm)
   2-octadec-11-enoyl-sn-glycerol 3-phosphate [periplasm] -> 2-octadec-11-enoyl-sn-glycerol 3-phosphate [cytosol]

7. 2-Acyl-sn-glycero-3-phosphoethanolamine (n-C14:1) transporter via facilitated diffusion (periplasm)
   2-Acyl-sn-glycero-3-phosphoethanolamine (n-C14:1) [periplasm] -> 2-Acyl-sn-glycero-3-phosphoethanolamine (n-C14:1) [cytosol]

8. 2-Acyl-sn-glycero-3-phosphoethanolamine (n-C16:1) transporter via facilitated diffusion (periplasm)
   2-Acyl-sn-glycero-3-phosphoethanolamine (n-C16:1) [periplasm] -> 2-Acyl-sn-glycero-3-phosphoethanolamine (n-C16:1) [cytosol]

9. 2-Acyl-sn-glycero-3-phosphoethanolamine (n-C18:0) transporter via facilitated diffusion (periplasm)
   2-Acyl-sn-glycero-3-phosphoethanolamine (n-C18:0) [periplasm] -> 2-Acyl-sn-glycero-3-phosphoethanolamine (n-C18:0) [cytosol]

10. 2-Acyl-sn-glycero-3-phosphoglycerol (n-C12:0) transporter via facilitated diffusion (periplasm)
   2-Acyl-sn-glycero-3-phosphoglycerol (n-C12:0) [periplasm] -> 2-Acyl-sn-glycero-3-phosphoglycerol (n-C12:0) [cytosol]

11. 2-Acyl-sn-glycero-3-phosphoglycerol (n-C16:0) transporter via facilitated diffusion (periplasm)
   2-Acyl-sn-glycero-3-phosphoglycerol (n-C16:0) [periplasm] -> 2-Acyl-sn-glycero-3-phosphoglycerol (n-C16:0) [cytosol]

12. H+/Isovalerate symport (periplasm)
   H+ [periplasm] + 3-Methylbutanoic acid [periplasm] -> H+ [cytosol] + 3-Methylbutanoic acid [cytosol]

13. 4-hydroxybenzoaldehyde transport in via proton symport  (periplasm)
   H+ [periplasm] + 4-Hydroxybenzaldehyde [periplasm] -> H+ [cytosol] + 4-Hydroxybenzaldehyde [cytosol]

14. 4 hydroxyphenylacetate transport in via proton symport periplasm
   H+ [periplasm] + 4-Hydroxyphenylacetate [periplasm] -> H+ [cytosol] + 4-Hydroxyphenylacetate [cytosol]
   Genes: bin_10_operams__5_7

15. D-alanyl-D-alanine (DalaDala) transport via ABC system (periplasm)
   ATP [cytosol] + H2O [cytosol] + D-Alanyl-D-alanine [periplasm] -> ADP [cytosol] + D-Alanyl-D-alanine [cytosol] + H+ [cytosol] + Phosphate [cytosol]

16. L-arginine transport via ABC system (periplasm), EC 3.6.3.21
   ATP [cytosol] + H2O [cytosol] + L-Arginine [periplasm] -> ADP [cytosol] + L-Arginine [cytosol] + H+ [cytosol] + Phosphate [cytosol]
   Genes: bin_10_operams__7_11 or bin_10_operams__7_116

17. L-aspartate transport via ABC system (periplasm), EC 3.6.3.21
   ATP [cytosol] + H2O [cytosol] + L-Aspartate [periplasm] -> ADP [cytosol] + L-Aspartate [cytosol] + H+ [cytosol] + Phosphate [cytosol]
   Genes: bin_10_operams__14_42 or bin_10_operams__2_81 or bin_10_operams__7_11

18. Butanesulfonate transport via ABC system (periplasm)
   ATP [cytosol] + H2O [cytosol] + Butanesulfonate [periplasm] -> ADP [cytosol] + Butanesulfonate [cytosol] + H+ [cytosol] + Phosphate [cytosol]
   Genes: bin_10_operams__19_18 or bin_10_operams__1_334 or bin_10_operams__3_171 or (bin_10_operams__12_27 and bin_10_operams__1_333) or (bin_10_operams__12_27 and bin_10_operams__1_334) or (bin_10_operams__1_332 and bin_10_operams__1_333) or (bin_10_operams__1_333 and bin_10_operams__1_334) or (bin_10_operams__12_26 and bin_10_operams__12_27 and bin_10_operams__1_334) or (bin_10_operams__12_27 and bin_10_operams__1_333 and bin_10_operams__1_334)

19. Benzaldehyde transport in via proton symport (periplasm)
   H+ [periplasm] + Benzaldehyde [periplasm] -> H+ [cytosol] + Benzaldehyde [cytosol]

20. Benzoate transport in via proton symport (periplasm)
   H+ [periplasm] + Benzoate [periplasm] -> H+ [cytosol] + Benzoate [cytosol]
   Genes: bin_10_operams__19_8

21. Cadmium (Cd+2) transport out via proton antiport (periplasm)
   Cadmium [cytosol] + H+ [periplasm] + Potassium [periplasm] -> H+ [cytosol] + Potassium [cytosol] + Cadmium [periplasm]
   Genes: bin_10_operams__12_44 or bin_10_operams__13_35 or (bin_10_operams__12_44 and bin_10_operams__1_78 and bin_10_operams__5_107) or (bin_10_operams__13_35 and bin_10_operams__1_78 and bin_10_operams__5_107)

22. CO2 transporter via diffusion (periplasm)
   CO2 [periplasm] <-> CO2 [cytosol]
   Genes: none (spontaneous)

23. Cobalt transport out via proton antiporter (periplasm)
   Co2+ [cytosol] + H+ [periplasm] + Potassium [periplasm] -> H+ [cytosol] + Potassium [cytosol] + Co2+ [periplasm]
   Genes: bin_10_operams__12_44 or bin_10_operams__13_35 or (bin_10_operams__12_44 and bin_10_operams__1_78 and bin_10_operams__5_107) or (bin_10_operams__13_35 and bin_10_operams__1_78 and bin_10_operams__5_107)

24. P-cresol transport out via proton antiport (periplasm)
   P-Cresol [cytosol] + H+ [periplasm] -> H+ [cytosol] + P-Cresol [periplasm]

25. D-alanine transport in via proton symport (periplasm)
   D-Alanine [periplasm] + H+ [periplasm] -> D-Alanine [cytosol] + H+ [cytosol]

26. Ethanesulfonate transport via ABC system (periplasm)
   ATP [cytosol] + H2O [cytosol] + Ethanesulfonate [periplasm] -> ADP [cytosol] + Ethanesulfonate [cytosol] + H+ [cytosol] + Phosphate [cytosol]
   Genes: bin_10_operams__19_18 or bin_10_operams__1_334 or bin_10_operams__3_171 or (bin_10_operams__12_27 and bin_10_operams__1_333) or (bin_10_operams__12_27 and bin_10_operams__1_334) or (bin_10_operams__1_332 and bin_10_operams__1_333) or (bin_10_operams__1_333 and bin_10_operams__1_334) or (bin_10_operams__12_24 and bin_10_operams__12_26 and bin_10_operams__12_27) or (bin_10_operams__12_26 and bin_10_operams__12_27 and bin_10_operams__1_334) or (bin_10_operams__12_27 and bin_10_operams__1_333 and bin_10_operams__1_334)

27. Iron(II) transport out via antiport (periplasm)
   Fe2+ [cytosol] + H+ [periplasm] + Potassium [periplasm] -> H+ [cytosol] + Potassium [cytosol] + Fe2+ [periplasm]
   Genes: bin_10_operams__12_44 or bin_10_operams__13_35 or (bin_10_operams__12_44 and bin_10_operams__1_78 and bin_10_operams__5_107) or (bin_10_operams__13_35 and bin_10_operams__1_78 and bin_10_operams__5_107)

28. L-glutamate transport via ABC system (periplasm), EC 3.6.3.21
   ATP [cytosol] + H2O [cytosol] + L-Glutamate [periplasm] -> ADP [cytosol] + L-Glutamate [cytosol] + H+ [cytosol] + Phosphate [cytosol]
   Genes: bin_10_operams__14_42 or bin_10_operams__2_81 or bin_10_operams__7_11

29. H2O transport via diffusion (periplasm)
   H2O [periplasm] <-> H2O [cytosol]
   Genes: none (spontaneous)

30. L-histidine transport via ABC system (periplasm), EC 3.6.3.21
   ATP [cytosol] + H2O [cytosol] + L-Histidine [periplasm] -> ADP [cytosol] + H+ [cytosol] + L-Histidine [cytosol] + Phosphate [cytosol]
   Genes: bin_10_operams__1_21 or bin_10_operams__7_11 or bin_10_operams__7_116

31. L-isoleucine transport via ABC system (periplasm)
   ATP [cytosol] + H2O [cytosol] + L-Isoleucine [periplasm] -> ADP [cytosol] + H+ [cytosol] + L-Isoleucine [cytosol] + Phosphate [cytosol]
   Genes: bin_10_operams__7_11 or (bin_10_operams__2_88 and bin_10_operams__8_113) or (bin_10_operams__8_113 and bin_10_operams__8_115) or (bin_10_operams__14_4 and bin_10_operams__8_114 and bin_10_operams__8_116) or (bin_10_operams__2_88 and bin_10_operams__8_113 and bin_10_operams__8_115) or (bin_10_operams__8_113 and bin_10_operams__8_114 and bin_10_operams__8_115) or (bin_10_operams__14_3 and bin_10_operams__14_4 and bin_10_operams__14_5 and bin_10_operams__14_6 and bin_10_operams__14_8)

32. Isethionate transport via ABC system (periplasm)
   ATP [cytosol] + H2O [cytosol] + Isethionic acid [periplasm] -> ADP [cytosol] + H+ [cytosol] + Isethionic acid [cytosol] + Phosphate [cytosol]
   Genes: bin_10_operams__19_18 or bin_10_operams__1_334 or bin_10_operams__3_171 or (bin_10_operams__12_27 and bin_10_operams__1_333) or (bin_10_operams__12_27 and bin_10_operams__1_334) or (bin_10_operams__1_332 and bin_10_operams__1_333) or (bin_10_operams__1_333 and bin_10_operams__1_334) or (bin_10_operams__12_24 and bin_10_operams__12_26 and bin_10_operams__12_27) or (bin_10_operams__12_26 and bin_10_operams__12_27 and bin_10_operams__1_334) or (bin_10_operams__12_27 and bin_10_operams__1_333 and bin_10_operams__1_334)

33. L-leucine transport via ABC system (periplasm)
   ATP [cytosol] + H2O [cytosol] + L-Leucine [periplasm] -> ADP [cytosol] + H+ [cytosol] + L-Leucine [cytosol] + Phosphate [cytosol]
   Genes: bin_10_operams__1_21 or bin_10_operams__7_11 or (bin_10_operams__2_88 and bin_10_operams__8_113) or (bin_10_operams__8_113 and bin_10_operams__8_115) or (bin_10_operams__14_4 and bin_10_operams__8_114 and bin_10_operams__8_116) or (bin_10_operams__2_88 and bin_10_operams__8_113 and bin_10_operams__8_115) or (bin_10_operams__8_113 and bin_10_operams__8_114 and bin_10_operams__8_115) or (bin_10_operams__14_3 and bin_10_operams__14_4 and bin_10_operams__14_5 and bin_10_operams__14_6 and bin_10_operams__14_8)

34. Manganese (Mn+2) transport in via proton symport (periplasm)
   H+ [periplasm] + Mn2+ [periplasm] -> H+ [cytosol] + Mn2+ [cytosol]
   Genes: bin_10_operams__19_21

35. Methanesulfonate transport via ABC system (periplasm)
   ATP [cytosol] + H2O [cytosol] + Methanesulfonate [periplasm] -> ADP [cytosol] + H+ [cytosol] + Methanesulfonate [cytosol] + Phosphate [cytosol]
   Genes: bin_10_operams__19_18 or bin_10_operams__1_334 or bin_10_operams__3_171 or (bin_10_operams__12_27 and bin_10_operams__1_333) or (bin_10_operams__12_27 and bin_10_operams__1_334) or (bin_10_operams__1_332 and bin_10_operams__1_333) or (bin_10_operams__1_333 and bin_10_operams__1_334) or (bin_10_operams__12_24 and bin_10_operams__12_26 and bin_10_operams__12_27) or (bin_10_operams__12_26 and bin_10_operams__12_27 and bin_10_operams__1_334) or (bin_10_operams__12_27 and bin_10_operams__1_333 and bin_10_operams__1_334)

36. Nickel transport out via antiport (periplasm)
   Nickel [cytosol] + H+ [periplasm] + Potassium [periplasm] -> H+ [cytosol] + Potassium [cytosol] + Nickel [periplasm]
   Genes: bin_10_operams__12_44 or bin_10_operams__13_35 or (bin_10_operams__12_44 and bin_10_operams__1_78 and bin_10_operams__5_107) or (bin_10_operams__13_35 and bin_10_operams__1_78 and bin_10_operams__5_107)

37. Ornithine transport via ABC system (periplasm), EC 3.6.3.21
   ATP [cytosol] + H2O [cytosol] + Ornithine [periplasm] -> ADP [cytosol] + H+ [cytosol] + Ornithine [cytosol] + Phosphate [cytosol]
   Genes: bin_10_operams__7_116

38. Phosphatidate transport via ABC system (n-C12:0, periplasm)
   ATP [cytosol] + H2O [cytosol] + 1,2-didodecanoyl-sn-glycerol 3-phosphate [cytosol] -> ADP [cytosol] + H+ [cytosol] + Phosphate [cytosol] + 1,2-didodecanoyl-sn-glycerol 3-phosphate [periplasm]
   Genes: bin_10_operams__12_6 or bin_10_operams__13_11

39. Phosphatidate transport via ABC system (n-C14:0, periplasm)
   ATP [cytosol] + H2O [cytosol] + 1,2-ditetradecanoyl-sn-glycerol 3-phosphate [cytosol] -> ADP [cytosol] + H+ [cytosol] + Phosphate [cytosol] + 1,2-ditetradecanoyl-sn-glycerol 3-phosphate [periplasm]
   Genes: bin_10_operams__12_6 or bin_10_operams__13_11

40. Phosphatidate transport via ABC system (n-C14:1, periplasm)
   ATP [cytosol] + H2O [cytosol] + 1,2-ditetradec-7-enoyl-sn-glycerol 3-phosphate [cytosol] -> ADP [cytosol] + H+ [cytosol] + Phosphate [cytosol] + 1,2-ditetradec-7-enoyl-sn-glycerol 3-phosphate [periplasm]
   Genes: bin_10_operams__12_6 or bin_10_operams__13_11

41. Phosphatidate transport via ABC system (n-C16:0, periplasm)
   ATP [cytosol] + H2O [cytosol] + 1,2-dihexadecanoyl-sn-glycerol 3-phosphate [cytosol] -> ADP [cytosol] + H+ [cytosol] + Phosphate [cytosol] + 1,2-dihexadecanoyl-sn-glycerol 3-phosphate [periplasm]
   Genes: bin_10_operams__12_6 or bin_10_operams__13_11

42. Phosphatidate transport via ABC system (n-C16:1, periplasm)
   ATP [cytosol] + H2O [cytosol] + 1,2-dihexadec-9-enoyl-sn-glycerol 3-phosphate [cytosol] -> ADP [cytosol] + H+ [cytosol] + Phosphate [cytosol] + 1,2-dihexadec-9-enoyl-sn-glycerol 3-phosphate [periplasm]
   Genes: bin_10_operams__12_6 or bin_10_operams__13_11

43. Phosphatidate transport via ABC system (n-C18:0, periplasm)
   ATP [cytosol] + H2O [cytosol] + 1,2-dioctadecanoyl-sn-glycerol 3-phosphate [cytosol] -> ADP [cytosol] + H+ [cytosol] + Phosphate [cytosol] + 1,2-dioctadecanoyl-sn-glycerol 3-phosphate [periplasm]
   Genes: bin_10_operams__12_6 or bin_10_operams__13_11

44. Phosphatidate transport via ABC system (n-C18:1, periplasm)
   ATP [cytosol] + H2O [cytosol] + 1,2-dioctadec-11-enoyl-sn-glycerol 3-phosphate [cytosol] -> ADP [cytosol] + H+ [cytosol] + Phosphate [cytosol] + 1,2-dioctadec-11-enoyl-sn-glycerol 3-phosphate [periplasm]
   Genes: bin_10_operams__12_6 or bin_10_operams__13_11

45. Phosphatidylethanolamine transport via ABC system (n-C12:0, periplasm)
   ATP [cytosol] + H2O [cytosol] + Phosphatidylethanolamine (didodecanoyl, n-C12:0) [cytosol] -> ADP [cytosol] + H+ [cytosol] + Phosphate [cytosol] + Phosphatidylethanolamine (didodecanoyl, n-C12:0) [periplasm]
   Genes: bin_10_operams__12_6 or bin_10_operams__13_11

46. Phosphatidylethanolamine transport via ABC system (n-C14:0, periplasm)
   ATP [cytosol] + H2O [cytosol] + Phosphatidylethanolamine (ditetradecanoyl, n-C14:0) [cytosol] -> ADP [cytosol] + H+ [cytosol] + Phosphate [cytosol] + Phosphatidylethanolamine (ditetradecanoyl, n-C14:0) [periplasm]
   Genes: bin_10_operams__12_6 or bin_10_operams__13_11

47. Phosphatidylethanolamine transport via ABC system (n-C14:1, periplasm)
   ATP [cytosol] + H2O [cytosol] + Phosphatidylethanolamine (ditetradec-7-enoyl, n-C14:1) [cytosol] -> ADP [cytosol] + H+ [cytosol] + Phosphate [cytosol] + Phosphatidylethanolamine (ditetradec-7-enoyl, n-C14:1) [periplasm]
   Genes: bin_10_operams__12_6 or bin_10_operams__13_11

48. Phosphatidylethanolamine transport via ABC system (n-C16:0, periplasm)
   ATP [cytosol] + H2O [cytosol] + Phosphatidylethanolamine (dihexadecanoyl, n-C16:0) [cytosol] -> ADP [cytosol] + H+ [cytosol] + Phosphate [cytosol] + Phosphatidylethanolamine (dihexadecanoyl, n-C16:0) [periplasm]
   Genes: bin_10_operams__12_6 or bin_10_operams__13_11

49. Phosphatidylethanolamine transport via ABC system (n-C16:1, periplasm)
   ATP [cytosol] + H2O [cytosol] + Phosphatidylethanolamine (dihexadec-9enoyl, n-C16:1) [cytosol] -> ADP [cytosol] + H+ [cytosol] + Phosphate [cytosol] + Phosphatidylethanolamine (dihexadec-9enoyl, n-C16:1) [periplasm]
   Genes: bin_10_operams__12_6 or bin_10_operams__13_11

50. Phosphatidylethanolamine transport via ABC system (n-C18:0, periplasm)
   ATP [cytosol] + H2O [cytosol] + Phosphatidylethanolamine (dioctadecanoyl, n-C18:0) [cytosol] -> ADP [cytosol] + H+ [cytosol] + Phosphate [cytosol] + Phosphatidylethanolamine (dioctadecanoyl, n-C18:0) [periplasm]
   Genes: bin_10_operams__12_6 or bin_10_operams__13_11

51. Phosphatidylethanolamine transport via ABC system (n-C18:1, periplasm)
   ATP [cytosol] + H2O [cytosol] + Phosphatidylethanolamine (dioctadec-11-enoyl, n-C18:1) [cytosol] -> ADP [cytosol] + H+ [cytosol] + Phosphate [cytosol] + Phosphatidylethanolamine (dioctadec-11-enoyl, n-C18:1) [periplasm]
   Genes: bin_10_operams__12_6 or bin_10_operams__13_11

52. Phosphatidylglycerol transport via ABC system (n-C12:0, periplasm)
   ATP [cytosol] + H2O [cytosol] + Phosphatidylglycerol (didodecanoyl, n-C12:0) [cytosol] -> ADP [cytosol] + H+ [cytosol] + Phosphate [cytosol] + Phosphatidylglycerol (didodecanoyl, n-C12:0) [periplasm]
   Genes: bin_10_operams__12_6 or bin_10_operams__13_11

53. Phosphatidylglycerol transport via ABC system (n-C16:0, periplasm)
   ATP [cytosol] + H2O [cytosol] + Phosphatidylglycerol (dihexadecanoyl, n-C16:0) [cytosol] -> ADP [cytosol] + H+ [cytosol] + Phosphate [cytosol] + Phosphatidylglycerol (dihexadecanoyl, n-C16:0) [periplasm]
   Genes: bin_10_operams__12_6 or bin_10_operams__13_11

54. Protoheme transport via ABC system (periplasm), EC 3.6.3.41
   ATP [cytosol] + H2O [cytosol] + Protoheme [cytosol] -> ADP [cytosol] + H+ [cytosol] + Phosphate [cytosol] + Protoheme [periplasm]
   Genes: bin_10_operams__4_18 and bin_10_operams__4_19 and bin_10_operams__4_25

55. Phosphate transport in via three Na+ symporter (periplasm)
   3 Sodium [periplasm] + Phosphate [periplasm] -> 3 Sodium [cytosol] + Phosphate [cytosol]
   Genes: bin_10_operams__8_19

56. L-proline transport via ABC system (periplasm)
   ATP [cytosol] + H2O [cytosol] + L-Proline [periplasm] -> ADP [cytosol] + H+ [cytosol] + Phosphate [cytosol] + L-Proline [cytosol]
   Genes: bin_10_operams__1_21 or bin_10_operams__7_11

57. Putrescine transport via ABC system (periplasm), EC 3.6.3.31
   ATP [cytosol] + H2O [cytosol] + Putrescine [periplasm] -> ADP [cytosol] + H+ [cytosol] + Phosphate [cytosol] + Putrescine [cytosol]
   Genes: bin_10_operams__12_21 or bin_10_operams__12_70 or bin_10_operams__1_328 or bin_10_operams__9_93

58. D-ribose transport via ABC system (periplasm), EC 3.6.3.17
   ATP [cytosol] + H2O [cytosol] + D-Ribose [periplasm] -> ADP [cytosol] + H+ [cytosol] + Phosphate [cytosol] + D-Ribose [cytosol]
   Genes: bin_10_operams__1_100

59. Sulfite transport via ABC system (periplasm)
   ATP [cytosol] + H2O [cytosol] + Sulfite [periplasm] -> ADP [cytosol] + H+ [cytosol] + Phosphate [cytosol] + Sulfite [cytosol]
   Genes: bin_10_operams__16_10 and bin_10_operams__16_11 and bin_10_operams__16_8 and bin_10_operams__16_9

60. Spermidine transport via ABC system (periplasm), EC 3.6.3.31
   ATP [cytosol] + H2O [cytosol] + Spermidine [periplasm] -> ADP [cytosol] + H+ [cytosol] + Phosphate [cytosol] + Spermidine [cytosol]
   Genes: bin_10_operams__12_21 or bin_10_operams__1_328 or bin_10_operams__9_93

61. Sulfoacetate transport via ABC system (periplasm)
   ATP [cytosol] + H2O [cytosol] + Sulfoacetate [periplasm] -> ADP [cytosol] + H+ [cytosol] + Phosphate [cytosol] + Sulfoacetate [cytosol]
   Genes: bin_10_operams__19_18 or bin_10_operams__1_334 or (bin_10_operams__12_27 and bin_10_operams__1_333) or (bin_10_operams__12_27 and bin_10_operams__1_334) or (bin_10_operams__1_332 and bin_10_operams__1_333) or (bin_10_operams__1_333 and bin_10_operams__1_334) or (bin_10_operams__12_26 and bin_10_operams__12_27 and bin_10_operams__1_334) or (bin_10_operams__12_27 and bin_10_operams__1_333 and bin_10_operams__1_334)

62. Taurine transport via ABC system (periplasm), EC 3.6.3.36
   ATP [cytosol] + H2O [cytosol] + Taurine [periplasm] -> ADP [cytosol] + H+ [cytosol] + Phosphate [cytosol] + Taurine [cytosol]
   Genes: bin_10_operams__19_18 or bin_10_operams__3_171 or (bin_10_operams__1_332 and bin_10_operams__1_333) or (bin_10_operams__12_24 and bin_10_operams__12_26 and bin_10_operams__12_27)

63. L-threonine transport via ABC system (periplasm)
   ATP [cytosol] + H2O [cytosol] + L-Threonine [periplasm] -> ADP [cytosol] + H+ [cytosol] + Phosphate [cytosol] + L-Threonine [cytosol]
   Genes: (bin_10_operams__2_88 and bin_10_operams__8_113) or (bin_10_operams__8_113 and bin_10_operams__8_115) or (bin_10_operams__2_88 and bin_10_operams__8_113 and bin_10_operams__8_115) or (bin_10_operams__8_113 and bin_10_operams__8_114 and bin_10_operams__8_115)

64. Urea transport via facilitate diffusion (periplasm)
   Urea [periplasm] <-> Urea [cytosol]

65. L-valine transport via ABC system (periplasm)
   ATP [cytosol] + H2O [cytosol] + L-Valine [periplasm] -> ADP [cytosol] + H+ [cytosol] + Phosphate [cytosol] + L-Valine [cytosol]
   Genes: bin_10_operams__7_11 or (bin_10_operams__2_88 and bin_10_operams__8_113) or (bin_10_operams__8_113 and bin_10_operams__8_115) or (bin_10_operams__14_4 and bin_10_operams__8_114 and bin_10_operams__8_116) or (bin_10_operams__2_88 and bin_10_operams__8_113 and bin_10_operams__8_115) or (bin_10_operams__8_113 and bin_10_operams__8_114 and bin_10_operams__8_115) or (bin_10_operams__14_3 and bin_10_operams__14_4 and bin_10_operams__14_5 and bin_10_operams__14_6 and bin_10_operams__14_8)

66. L-valine reversible transport via proton symport (periplasm)
   H+ [periplasm] + L-Valine [periplasm] <-> H+ [cytosol] + L-Valine [cytosol]
   Genes: bin_10_operams__9_31

67. Zinc transport out via antiport (periplasm)
   Zinc [cytosol] + H+ [periplasm] + Potassium [periplasm] -> H+ [cytosol] + Potassium [cytosol] + Zinc [periplasm]
   Genes: bin_10_operams__12_44 or bin_10_operams__13_35 or (bin_10_operams__12_44 and bin_10_operams__1_78 and bin_10_operams__5_107) or (bin_10_operams__13_35 and bin_10_operams__1_78 and bin_10_operams__5_107)

68. Chromate transport via ABC system (periplasm)
   ATP [cytosol] + H2O [cytosol] + Chromate [periplasm] -> ADP [cytosol] + H+ [cytosol] + Phosphate [cytosol] + Chromate [cytosol]
   Genes: bin_10_operams__16_10 and bin_10_operams__16_11 and bin_10_operams__16_8 and bin_10_operams__16_9

69. Chromate transport out via proton antiport (cytoplasm to periplasm)
   H+ [periplasm] + Chromate [cytosol] -> H+ [cytosol] + Chromate [periplasm]

70. L-cysteine uptake via ABC system (periplasm), EC 3.6.3.21
   ATP [cytosol] + H2O [cytosol] + L-Cysteine [periplasm] -> ADP [cytosol] + L-Cysteine [cytosol] + H+ [cytosol] + Phosphate [cytosol]
   Genes: bin_10_operams__14_42

71. L-cysteine export via facilitated transport
   L-Cysteine [cytosol] -> L-Cysteine [periplasm]
   Genes: bin_10_operams__9_44

72. D-arabinose transport via proton symport (periplasm)
   H+ [periplasm] + D Arabinose [periplasm] -> H+ [cytosol] + D Arabinose [cytosol]

73. D-arabinose transport via proton antiport (periplasm)
   H+ [periplasm] + D Arabinose [cytosol] -> H+ [cytosol] + D Arabinose [periplasm]
   Genes: bin_10_operams__5_145

74. Glutathione export via ABC system (cytoplasm to periplasm)
   ATP [cytosol] + Reduced glutathione [cytosol] + H2O [cytosol] -> ADP [cytosol] + H+ [cytosol] + Phosphate [cytosol] + Reduced glutathione [periplasm]

75. Reduced glutathione via ABC system (periplasm)
   ATP [cytosol] + H2O [cytosol] + Reduced glutathione [periplasm] -> ADP [cytosol] + Reduced glutathione [cytosol] + H+ [cytosol] + Phosphate [cytosol]
   Genes: bin_10_operams__1_100

76. L-lysine transport via ABC system (periplasm), EC 3.6.3.21
   ATP [cytosol] + H2O [cytosol] + L-Lysine [periplasm] -> ADP [cytosol] + H+ [cytosol] + L-Lysine [cytosol] + Phosphate [cytosol]
   Genes: bin_10_operams__7_116

77. L-lysine transport out via proton antiport (cytoplasm to periplasm)
   L-Lysine [cytosol] + H+ [periplasm] -> H+ [cytosol] + L-Lysine [periplasm]
   Genes: bin_10_operams__6_70

Subsystem: Transport, Inner Membrane